A KEGG organism pathway
Organism: Enterobacter hormaechei subsp. steigerwaltii (Prokaryotes > Bacteria > Enterobacteria > Enterobacter)
Projected from a reference pathway through KEGG orthologs, so not all of it need apply to this organism.

[Reactions]
Palmitoyl-CoA => Hexadecanoic acid. Palmitoyl-CoA + H2O <=> CoA + Hexadecanoic acid (R01274, EC 3.1.2.2, 3.1.2.20, 3.1.2.-). Catalysed by acyl-CoA thioesterase I: LI62_05760; acyl-CoA thioesterase II: LI62_05515; acyl-CoA thioesterase: LI62_14140.

The pathway described above: Biosynthesis of unsaturated fatty acids - Enterobacter hormaechei subsp. steigerwaltii
KEGG pathway ecly01040
Class: Metabolism > Lipid metabolism
